1350_or_mb1_mdr_rdr_dp_mb2_lib_bz_fix (JorgeAEP/JorgeEspejel_MasterThesis): Glycolysis / Gluconeogenesis
Organism: an organism or community that the file does not name
25 reactions and 44 genes.
The model file names no subsystems; reactions are grouped by the subsystem or pathway that their identifiers have in BiGG, VMH, KEGG or MetaCyc, so a group may be only a fragment of its pathway.

- Ethanol + NADP+ <=> Acetaldehyde + H+ + NADPH in the cytosol. Alcohol dehydrogenase (ethanol, NADP) (EC 1.1.1.1, 1.1.1.184, 1.1.1.2, 1.1.1.21, 1.1.1.71), encoded by PHODBB_01741. KEGG R00746; MetaNetX MNXR95726.
- D-Glycerate 2-phosphate <=> H2O + Phosphoenolpyruvate in the cytosol. Enolase (EC 4.2.1.11), encoded by PHODBB_01132. Rhea 10164, 10165; KEGG R00658; MetaNetX MNXR97932.
- ADP + H+ + Phosphoenolpyruvate => ATP + Pyruvate in the cytosol. Pyruvate kinase (EC 2.7.1.40), encoded by PHODBB_00312 or PHODBB_00530. Rhea 18157, 18158; KEGG R00200; MetaNetX MNXR103371.
- L-Lactate + NAD+ <=> H+ + NADH + Pyruvate in the cytosol. L-lactate dehydrogenase (EC 1.1.1.27), encoded by PHODBB_01320. Rhea 23444, 23445; KEGG R00703; MetaNetX MNXR101040.
- CoA + NAD+ + Pyruvate => Acetyl-CoA + CO2 + NADH in the cytosol. Pyruvate dehydrogenase (EC 1.2.1.51, 1.2.4.1, 1.8.1.4, 2.3.1.12), encoded by PHODBB_00593 or PHODBB_01915 or PHODBB_02097 or (PHODBB_00317 and PHODBB_00405) or (PHODBB_00593 and PHODBB_01915) or (PHODBB_00046 and PHODBB_00317 and PHODBB_00405). Rhea 28042, 28043; KEGG R00209; MetaNetX MNXR102425.
- D-Glucose 1-phosphate + H2O => D-Glucose + Phosphate in the cytosol. Glucose-1-phosphatase (EC 3.1.3.10), encoded by PHODBB_01192 or PHODBB_02489. Rhea 19933, 19934; KEGG R00304; MetaNetX MNXR99844.
- Alpha D-glucose <=> D-Glucose in the cytosol. GalMr_2, no gene assigned.
- ATP + D-Glucose => ADP + D-Glucose 6-phosphate + H+ in the cytosol. Hexokinase (D-glucose:ATP) (EC 2.7.1.1, 2.7.1.2), encoded by PHODBB_00389 or PHODBB_01565 or PHODBB_02257 or PHODBB_02295 or PHODBB_02492 or PHODBB_02779 or PHODBB_03343. Rhea 17825, 17826; KEGG R00299; MetaNetX MNXR100612.
- D-Glucose 6-phosphate + H2O => D-Glucose + Phosphate in the cytosol. Glucose-6-phosphate phosphatase (EC 3.1.3.58, 3.1.3.9), encoded by PHODBB_00389 or PHODBB_01192 or PHODBB_02489. Rhea 16689, 16690; KEGG R00303; MetaNetX MNXR99912.
- D-Glucose 6-phosphate <=> D-Fructose 6-phosphate in the cytosol. Glucose-6-phosphate isomerase (EC 5.3.1.9), encoded by PHODBB_00271 or PHODBB_03227. MetaNetX MNXR102535.
- D-Fructose 6-phosphate <=> Dihydroxyacetone + Glyceraldehyde 3-phosphate in the cytosol. Fructose 6-phosphate aldolase (EC 4.1.2), encoded by PHODBB_02560. Rhea 28002, 28003; MetaNetX MNXR99075.
- D-Fructose 1,6-bisphosphate <=> Dihydroxyacetone phosphate + Glyceraldehyde 3-phosphate in the cytosol. Fructose-bisphosphate aldolase (EC 4.1.2.13), encoded by PHODBB_01101 or PHODBB_01325 or PHODBB_02078. Rhea 14729, 14730; KEGG R01068; MetaNetX MNXR99459.
- Dihydroxyacetone phosphate <=> Glyceraldehyde 3-phosphate in the cytosol. Triose-phosphate isomerase (EC 5.3.1.1), encoded by PHODBB_00128 or PHODBB_00129. Rhea 18585, 18586; KEGG R01015; MetaNetX MNXR104918.
- Glyceraldehyde 3-phosphate + NAD+ + Phosphate <=> 3-Phospho-D-glyceroyl phosphate + H+ + NADH in the cytosol. Glyceraldehyde-3-phosphate dehydrogenase (EC 1.2.1.12, 1.2.1.59), encoded by PHODBB_00127 or PHODBB_01174. Rhea 10300, 10301; KEGG R01061; MetaNetX MNXR100040.
- 3-Phospho-D-glycerate + ATP <=> 3-Phospho-D-glyceroyl phosphate + ADP in the cytosol. Phosphoglycerate kinase (EC 2.7.2.3), encoded by PHODBB_00128. Rhea 14801, 14802; KEGG R01512; MetaNetX MNXR102538.
- Beta D glucose 6 phosphate <=> D-Fructose 6-phosphate in the cytosol. Glucose 6 phosphate isomerase (EC 5.3.1.9), encoded by PHODBB_00271. KEGG R03321; MetaNetX MNXR99910.
- ATP + D-Fructose 6-phosphate => ADP + D-Fructose 1,6-bisphosphate + H+ in the cytosol. Phosphofructokinase (EC 2.7.1.11), encoded by PHODBB_00832 and PHODBB_02079. Rhea 16109, 16110; MetaNetX MNXR102507.
- D-Fructose 1,6-bisphosphate + H2O => D-Fructose 6-phosphate + Phosphate in the cytosol. Fructose-bisphosphatase (EC 3.1.3.11), encoded by PHODBB_00766 or PHODBB_00801 or PHODBB_01100 or PHODBB_02489. Rhea 11064, 11065; MetaNetX MNXR99465.
- Alpha-D-glucose 6 phosphate <=> D-Fructose 6-phosphate in the cytosol. Glucose-6-phosphateisomerase,glycosome, encoded by PHODBB_00271.
- Dihydrolipolprotein + NAD+ => H+ + Lipoylprotein + NADH in the cytosol. Glycine-cleavage complex (EC 1.8.1.4), encoded by PHODBB_01915 or PHODBB_03336. KEGG R03815; MetaNetX MNXR100069.
- ATP + D-Glucose 1-phosphate + H+ => ADPglucose + Diphosphate in the cytosol. Glucose-1-phosphate adenylyltransferase (EC 2.7.7.27), encoded by PHODBB_00301 or PHODBB_03180. Rhea 12120, 12121; KEGG R00948; MetaNetX MNXR100243.
- GTP + Oxaloacetate => CO2 + GDP + Phosphoenolpyruvate in the cytosol. Phosphoenolpyruvate carboxykinase (GTP) (EC 4.1.1.32), encoded by PHODBB_01171. Rhea 10388, 10389; KEGG R00431; MetaNetX MNXR102487.
- D-Glycerate 2-phosphate <=> 3-Phospho-D-glycerate in the cytosol. Phosphoglycerate mutase (EC 5.4.2.1, 5.4.2.11, 5.4.2.12), encoded by PHODBB_00586 or PHODBB_00801 or PHODBB_01438 or PHODBB_02289 or PHODBB_03117. Rhea 15901, 15902; KEGG R01518; MetaNetX MNXR102547.
- Glycogen => Branching glycogen in the cytosol. 1,4-alpha-glucan branching enzyme (glycogen -> bglycogen) (EC 2.4.1.18), no gene assigned. MetaNetX MNXR100155.
- Branching glycogen => Glycogen in the cytosol. Glycogen debranching enzyme (bglycogen -> glycogen) (EC 2.4.1.18), encoded by PHODBB_00641. MetaNetX MNXR100155.